Valine, leucine and isoleucine metabolism in Saccharomyces cerevisiae S288C
Subsystem of Model Exported from COBRA Toolbox (hongzhonglu/yeast_GEM_multi_omics_analysis), a genome-scale metabolic model of Saccharomyces cerevisiae S288C. It holds 21 reactions and 11 genes.

1. 2-aceto-2-hydroxybutanoate synthase
   2-oxobutanoate + H+ + pyruvate => (S)-2-acetyl-2-hydroxybutanoate + CO2  (cytoplasm)
   Genes: (ILV6 and ILV2) or ILV2

2. ketol-acid reductoisomerase (2-aceto-2-hydroxybutanoate)
   (S)-2-acetyl-2-hydroxybutanoate + H+ + NADPH => (2R,3R)-2,3-dihydroxy-3-methylpentanoate + NADP(+)  (cytoplasm)
   Genes: ILV5

3. dihydroxy-acid dehydratase (2,3-dihydroxy-3-methylpentanoate)
   (2R,3R)-2,3-dihydroxy-3-methylpentanoate => (S)-3-methyl-2-oxopentanoate + H2O  (cytoplasm)
   Genes: ILV3

4. isoleucine transaminase
   2-oxoglutarate + L-isoleucine <=> (S)-3-methyl-2-oxopentanoate + L-glutamate  (cytoplasm)
   Genes: BAT1

5. leucine transaminase
   2-oxoglutarate + L-leucine <=> 4-methyl-2-oxopentanoate + L-glutamate  (cytoplasm)
   Genes: BAT1

6. valine transaminase, mitochondiral
   2-oxoglutarate + L-valine <=> 3-methyl-2-oxobutanoate + L-glutamate  (cytoplasm)
   Genes: BAT1

7. 2-isopropylmalate synthase
   3-methyl-2-oxobutanoate + acetyl-CoA + H2O => 2-isopropylmalate + CoA + H+  (cytoplasm)
   Genes: LEU4

8. 2-oxo-4-methyl-3-carboxypentanoate decarboxylation
   (2S)-2-isopropyl-3-oxosuccinate + H+ => 4-methyl-2-oxopentanoate + CO2  (cytoplasm)

9. 3-isopropylmalate dehydratase
   (2R,3S)-3-isopropylmalate <=> 2-isopropylmaleic acid + H2O  (cytoplasm)
   Genes: LEU1

10. 2-isopropylmalate hydratase
   2-isopropylmaleic acid + H2O <=> 2-isopropylmalate  (cytoplasm)
   Genes: LEU1

11. 3-isopropylmalate dehydrogenase
   (2R,3S)-3-isopropylmalate + NAD => (2S)-2-isopropyl-3-oxosuccinate + H+ + NADH  (cytoplasm)
   Genes: LEU2

12. 2-oxo-4-methyl-3-carboxypentanoate decarboxylation
   (2S)-2-isopropyl-3-oxosuccinate + H+ => 4-methyl-2-oxopentanoate + CO2  (cytoplasm)

13. leucine transaminase
   2-oxoglutarate + L-leucine <=> 4-methyl-2-oxopentanoate + L-glutamate  (cytoplasm)
   Genes: BAT2

14. isoleucine transaminase
   2-oxoglutarate + L-isoleucine <=> (S)-3-methyl-2-oxopentanoate + L-glutamate  (cytoplasm)
   Genes: BAT2

15. valine transaminase
   2-oxoglutarate + L-valine <=> 3-methyl-2-oxobutanoate + L-glutamate  (cytoplasm)
   Genes: BAT2

16. 2-isopropylmalate synthase
   3-methyl-2-oxobutanoate + acetyl-CoA + H2O => 2-isopropylmalate + CoA + H+  (cytoplasm)
   Genes: LEU4 or LEU9

17. acetolactate synthase
   H+ + 2 pyruvate => 2-acetyllactic acid + CO2  (cytoplasm)
   Genes: (ILV6 and ILV2) or ILV2

18. acetohydroxy acid isomeroreductase
   2-acetyllactic acid + H+ + NADPH => (R)-2,3-dihydroxy-3-methylbutanoate + NADP(+)  (cytoplasm)
   Genes: ILV5

19. dihydroxy-acid dehydratase (2,3-dihydroxy-3-methylbutanoate)
   (R)-2,3-dihydroxy-3-methylbutanoate => 3-methyl-2-oxobutanoate + H2O  (cytoplasm)
   Genes: ILV3

20. (S)-Methylmalonate semialdehyde:NAD+ oxidoreductase
   H2O + NAD + (S)-Methylmalonate semialdehyde <=> 2 H+ + NADH + Methylmalonate  (cytoplasm)
   Genes: HFD1
   Note: added after new annotation (PR #142)

21. (2R,3S)-3-methylmalate:NAD+ oxidoreductase
   NAD + (2R,3S)-3-methylmalate => 2-oxobutanoate + CO2 + NADH  (cytoplasm)
   Note: metabolites observed in metabolomics data (PR #156)

Genes: ILV6, ILV2, LEU1, LEU4, LEU9, LEU2, ILV5, ILV3, BAT2, BAT1, HFD1